One subsystem of . (ModelSEED/MicrobiomeNotebooks), a genome-scale metabolic model of Parabacteroides distasonis ATCC 8503: 9 reactions and 8 genes.
The model file names no subsystems; reactions are grouped by the subsystem or pathway that their identifiers have in BiGG, VMH, KEGG or MetaCyc, so a group may be only a fragment of its pathway.

- NADPH + H+ + 3-Ketopimeloyl-ACP-methyl-esters <=> NADP + 3-hydroxypimeloyl-ACP-methyl-esters in the cytosol. 3-oxo-pimeloyl-[acp] methyl ester reductase (EC 1.1.1.100), encoded by MGNFBC_07795 or MGNFBC_18740 or MGNFBC_07795 or MGNFBC_05625.
- 3-hydroxypimeloyl-ACP-methyl-esters => H2O + Enoylpimeloyl-ACP-methyl-esters in the cytosol. RXN-11481 (EC 4.2.1.59), encoded by MGNFBC_10980.
- NADPH + H+ + Enoylpimeloyl-ACP-methyl-esters <=> NADP + O-[S-(6-methoxycarbonylhexanoyl)pantetheine-4'-phosphoryl]-L-serine(1-) residue in the cytosol. RXN-11482 (EC 1.3.1.10), encoded by MGNFBC_17455.
- S-Adenosyl-L-methionine + Malonyl-acyl-carrierprotein- <=> S-Adenosyl-homocysteine + Malonyl-acp-methyl-ester in the cytosol. [c0] (EC 2.1.1.197), encoded by MGNFBC_10010.
- Malonyl-acyl-carrierprotein- + Malonyl-acp-methyl-ester <=> CO2 + ACP + 3-Ketoglutaryl-ACP-methyl-ester in the cytosol. 3-oxo-glutaryl-[acp] methyl ester synthase, encoded by MGNFBC_14570.
- NADPH + H+ + 3-Ketoglutaryl-ACP-methyl-ester <=> NADP + 3-Hydroxyglutaryl-ACP-methyl-ester in the cytosol. 3-oxo-glutaryl-[acp] methyl ester reductase (EC 1.1.1.100), encoded by MGNFBC_07795 or MGNFBC_05625.
- 3-Hydroxyglutaryl-ACP-methyl-ester => H2O + Enoylglutaryl-ACP-methyl-esters in the cytosol. RXN-11477 (EC 4.2.1.59), encoded by MGNFBC_10980.
- NADPH + H+ + Enoylglutaryl-ACP-methyl-esters <=> NADP + Glutaryl-ACP-methyl-esters in the cytosol. RXN-11478 (EC 1.3.1.10), encoded by MGNFBC_17455.
- 2 S-Adenosyl-L-methionine + L-Cysteine + Dethiobiotin => L-Alanine + 2 L-Methionine + BIOT + 2 5'-Deoxyadenosine in the cytosol. biotin synthase (EC 2.8.1.6), encoded by MGNFBC_09990.

Genes: MGNFBC_07795, MGNFBC_05625, MGNFBC_14570, MGNFBC_18740, MGNFBC_10980, MGNFBC_10010, MGNFBC_17455, MGNFBC_09990

Subsystem: biotin biosynthesis I